# Cardiolipin Biosynthesis CL(14:0/20:0/23:0/25:0) (SMP0201615, PW203308)

Organism: Homo sapiens
Category: Metabolite Pathway / Metabolic

## Summary
Cardiolipin (CL) is an important component of the inner mitochondrial membrane where it constitutes about 20% of the total lipid composition. It is essential for the optimal function of numerous enzymes that are involved in mitochondrial energy metabolism (Wikipedia). Cardiolipin biosynthesis occurs mainly in the mitochondria, but there also exists an alternative synthesis route for CDP-diacylglycerol that takes place in the endoplasmic reticulum. This second route may supplement this pathway. All membrane-localized enzymes are coloured dark green in the image. First, dihydroxyacetone phosphate (or glycerone phosphate) from glycolysis is used by the cytosolic enzyme glycerol-3-phosphate dehydrogenase [NAD(+)] to synthesize sn-glycerol 3-phosphate. Second, the mitochondrial outer membrane enzyme glycerol-3-phosphate acyltransferase esterifies an acyl-group to the sn-1 position of sn-glycerol 3-phosphate to form 1-acyl-sn-glycerol 3-phosphate (lysophosphatidic acid or LPA). Third, the enzyme 1-acyl-sn-glycerol-3-phosphate acyltransferase converts LPA into phosphatidic acid (PA or 1,2-diacyl-sn-glycerol 3-phosphate) by esterifying an acyl-group to the sn-2 position of the glycerol backbone. PA is then transferred to the inner mitochondrial membrane to continue cardiolipin synthesis. Fourth, magnesium-dependent phosphatidate cytidylyltransferase catalyzes the conversion of PA into CDP-diacylglycerol. Fifth, CDP-diacylglycerol--glycerol-3-phosphate 3-phosphatidyltransferase synthesizes phosphatidylglycerophosphate (PGP). Sixth, phosphatidylglycerophosphatase and protein-tyrosine phosphatase dephosphorylates PGP to form phosphatidylglycerol (PG). Last, cardiolipin synthase catalyzes the synthesis of cardiolipin by transferring a phosphatidyl group from a second CDP-diacylglycerol to PG. It requires a divalent metal cation cofactor.

## References
PMID 16678169, PMID 21173190, PMID 22409430, PMID 16460752, PMID 24549054, PMID 7772607, PMID 14702039, PMID 17974005